ecModel (SysBioChalmers/EnzymeConstrained_humanModels): Leukotriene metabolism (part 7 of 11)
Organism: Homo sapiens
2107 reactions and 220 genes.

1210. (No53)
   pmet_HMR_1088 [cytosol] + 9.4162e-06 prot_Q9Y397 [extracellular] -> acetyl-CoA [cytosol] + leukotriene E4 [cytosol]
   Genes: ZDHHC9

1211. (No54)
   pmet_HMR_1088 [cytosol] + 9.4162e-06 prot_Q9H8X9 [extracellular] -> acetyl-CoA [cytosol] + leukotriene E4 [cytosol]
   Genes: ZDHHC11

1212. (No55)
   pmet_HMR_1088 [cytosol] + 9.4162e-06 prot_Q5SZD4 [extracellular] -> acetyl-CoA [cytosol] + leukotriene E4 [cytosol]
   Genes: GLYATL3

1213. (No56)
   pmet_HMR_1088 [cytosol] + 9.4162e-06 prot_Q9NUE0 [extracellular] -> acetyl-CoA [cytosol] + leukotriene E4 [cytosol]
   Genes: ZDHHC18

1214. (No57)
   pmet_HMR_1088 [cytosol] + 9.4162e-06 prot_P0C7U3 [extracellular] -> acetyl-CoA [cytosol] + leukotriene E4 [cytosol]
   Genes: ZDHHC11B

1215. (No58)
   pmet_HMR_1088 [cytosol] + 9.4162e-06 prot_Q93015 [extracellular] -> acetyl-CoA [cytosol] + leukotriene E4 [cytosol]
   Genes: NAA80

1216. (arm)
   CoA + H+ + N-acetyl-LTE4 -> pmet_HMR_1091  (nucleus)
   Genes: ZDHHC6 or HHAT or LPCAT2 or NAT14 or SH3GLB1 or ZDHHC8 or PNPLA3 or NAA10 or PORCN or ZDHHC15 or PLA2G15 or ZDHHC2 or YKT6 or NAT9 or NAA40 or LPCAT3 or NAA50 or NAA60 or LPGAT1 or MBOAT7 or PLAAT2 or NAT10 or ZDHHC4 or ESCO1 or MBOAT2 or NAT8 or LIPT1 or LPCAT1 or ZDHHC7 or ZDHHC5 or ZDHHC1 or ZDHHC12 or ZDHHC3 or ZDHHC19 or NAT16 or ZDHHC16 or ESCO2 or MBOAT1 or LCLAT1 or NAA20 or ZDHHC24 or ZDHHC14 or ZDHHC21 or LPCAT4 or ZDHHC13 or ZDHHC22 or MBOAT4 or ZDHHC20 or DGAT2L6 or ZDHHC23 or SATL1 or ZDHHC17 or ZDHHC9 or ZDHHC11 or GLYATL3 or ZDHHC18 or ZDHHC11B or NAA80

1217. (No1)
   9.4162e-06 prot_Q9H6R6 [extracellular] + pmet_HMR_1091 [nucleus] -> acetyl-CoA [nucleus] + leukotriene E4 [nucleus]
   Genes: ZDHHC6

1218. (reversible) (arm)
   acetyl-CoA + leukotriene E4 -> pmet_HMR_1091_REV  (nucleus)
   Genes: ZDHHC6 or HHAT or LPCAT2 or NAT14 or SH3GLB1 or ZDHHC8 or PNPLA3 or NAA10 or PORCN or ZDHHC15 or PLA2G15 or ZDHHC2 or YKT6 or NAT9 or NAA40 or LPCAT3 or NAA50 or NAA60 or LPGAT1 or MBOAT7 or PLAAT2 or NAT10 or ZDHHC4 or ESCO1 or MBOAT2 or NAT8 or LIPT1 or LPCAT1 or ZDHHC7 or ZDHHC5 or ZDHHC1 or ZDHHC12 or ZDHHC3 or ZDHHC19 or NAT16 or ZDHHC16 or ESCO2 or MBOAT1 or LCLAT1 or NAA20 or ZDHHC24 or ZDHHC14 or ZDHHC21 or LPCAT4 or ZDHHC13 or ZDHHC22 or MBOAT4 or ZDHHC20 or DGAT2L6 or ZDHHC23 or SATL1 or ZDHHC17 or ZDHHC9 or ZDHHC11 or GLYATL3 or ZDHHC18 or ZDHHC11B or NAA80

1219. (reversible) (No1)
   7.215e-06 prot_Q9H6R6 [extracellular] + pmet_HMR_1091_REV [nucleus] -> CoA [nucleus] + H+ [nucleus] + N-acetyl-LTE4 [nucleus]
   Genes: ZDHHC6

1220. (reversible) (No2)
   7.215e-06 prot_Q5VTY9 [extracellular] + pmet_HMR_1091_REV [nucleus] -> CoA [nucleus] + H+ [nucleus] + N-acetyl-LTE4 [nucleus]
   Genes: HHAT

1221. (reversible) (No3)
   0.00038389 prot_Q7L5N7 [extracellular] + pmet_HMR_1091_REV [nucleus] -> CoA [nucleus] + H+ [nucleus] + N-acetyl-LTE4 [nucleus]
   Genes: LPCAT2

1222. (reversible) (No4)
   7.215e-06 prot_Q8WUY8 [extracellular] + pmet_HMR_1091_REV [nucleus] -> CoA [nucleus] + H+ [nucleus] + N-acetyl-LTE4 [nucleus]
   Genes: NAT14

1223. (reversible) (No5)
   7.215e-06 prot_Q9Y371 [extracellular] + pmet_HMR_1091_REV [nucleus] -> CoA [nucleus] + H+ [nucleus] + N-acetyl-LTE4 [nucleus]
   Genes: SH3GLB1

1224. (reversible) (No6)
   7.215e-06 prot_Q9ULC8 [extracellular] + pmet_HMR_1091_REV [nucleus] -> CoA [nucleus] + H+ [nucleus] + N-acetyl-LTE4 [nucleus]
   Genes: ZDHHC8

1225. (reversible) (No7)
   3.1095e-08 prot_Q9NST1 [extracellular] + pmet_HMR_1091_REV [nucleus] -> CoA [nucleus] + H+ [nucleus] + N-acetyl-LTE4 [nucleus]
   Genes: PNPLA3

1226. (reversible) (No8)
   9.2593e-05 prot_P41227 [extracellular] + pmet_HMR_1091_REV [nucleus] -> CoA [nucleus] + H+ [nucleus] + N-acetyl-LTE4 [nucleus]
   Genes: NAA10

1227. (reversible) (No9)
   7.215e-06 prot_Q9H237 [extracellular] + pmet_HMR_1091_REV [nucleus] -> CoA [nucleus] + H+ [nucleus] + N-acetyl-LTE4 [nucleus]
   Genes: PORCN

1228. (reversible) (No10)
   7.215e-06 prot_Q96MV8 [extracellular] + pmet_HMR_1091_REV [nucleus] -> CoA [nucleus] + H+ [nucleus] + N-acetyl-LTE4 [nucleus]
   Genes: ZDHHC15

1229. (reversible) (No11)
   7.215e-06 prot_Q8NCC3 [extracellular] + pmet_HMR_1091_REV [nucleus] -> CoA [nucleus] + H+ [nucleus] + N-acetyl-LTE4 [nucleus]
   Genes: PLA2G15

1230. (reversible) (No12)
   7.215e-06 prot_Q9UIJ5 [extracellular] + pmet_HMR_1091_REV [nucleus] -> CoA [nucleus] + H+ [nucleus] + N-acetyl-LTE4 [nucleus]
   Genes: ZDHHC2

1231. (reversible) (No13)
   7.215e-06 prot_O15498 [extracellular] + pmet_HMR_1091_REV [nucleus] -> CoA [nucleus] + H+ [nucleus] + N-acetyl-LTE4 [nucleus]
   Genes: YKT6

1232. (reversible) (No14)
   7.215e-06 prot_Q9BTE0 [extracellular] + pmet_HMR_1091_REV [nucleus] -> CoA [nucleus] + H+ [nucleus] + N-acetyl-LTE4 [nucleus]
   Genes: NAT9

1233. (reversible) (No15)
   7.215e-06 prot_Q86UY6 [extracellular] + pmet_HMR_1091_REV [nucleus] -> CoA [nucleus] + H+ [nucleus] + N-acetyl-LTE4 [nucleus]
   Genes: NAA40

1234. (reversible) (No16)
   0.00038389 prot_Q6P1A2 [extracellular] + pmet_HMR_1091_REV [nucleus] -> CoA [nucleus] + H+ [nucleus] + N-acetyl-LTE4 [nucleus]
   Genes: LPCAT3

1235. (reversible) (No17)
   0.0015432 prot_Q9GZZ1 [extracellular] + pmet_HMR_1091_REV [nucleus] -> CoA [nucleus] + H+ [nucleus] + N-acetyl-LTE4 [nucleus]
   Genes: NAA50

1236. (reversible) (No18)
   7.215e-06 prot_Q9H7X0 [extracellular] + pmet_HMR_1091_REV [nucleus] -> CoA [nucleus] + H+ [nucleus] + N-acetyl-LTE4 [nucleus]
   Genes: NAA60

1237. (reversible) (No19)
   7.215e-06 prot_Q92604 [extracellular] + pmet_HMR_1091_REV [nucleus] -> CoA [nucleus] + H+ [nucleus] + N-acetyl-LTE4 [nucleus]
   Genes: LPGAT1

1238. (reversible) (No20)
   7.215e-06 prot_Q96N66 [extracellular] + pmet_HMR_1091_REV [nucleus] -> CoA [nucleus] + H+ [nucleus] + N-acetyl-LTE4 [nucleus]
   Genes: MBOAT7

1239. (reversible) (No21)
   7.215e-06 prot_Q9NWW9 [extracellular] + pmet_HMR_1091_REV [nucleus] -> CoA [nucleus] + H+ [nucleus] + N-acetyl-LTE4 [nucleus]
   Genes: PLAAT2

1240. (reversible) (No22)
   7.215e-06 prot_Q9H0A0 [extracellular] + pmet_HMR_1091_REV [nucleus] -> CoA [nucleus] + H+ [nucleus] + N-acetyl-LTE4 [nucleus]
   Genes: NAT10

1241. (reversible) (No23)
   7.215e-06 prot_Q9NPG8 [extracellular] + pmet_HMR_1091_REV [nucleus] -> CoA [nucleus] + H+ [nucleus] + N-acetyl-LTE4 [nucleus]
   Genes: ZDHHC4

1242. (reversible) (No24)
   7.215e-06 prot_Q5FWF5 [extracellular] + pmet_HMR_1091_REV [nucleus] -> CoA [nucleus] + H+ [nucleus] + N-acetyl-LTE4 [nucleus]
   Genes: ESCO1

1243. (reversible) (No25)
   7.215e-06 prot_Q6ZWT7 [extracellular] + pmet_HMR_1091_REV [nucleus] -> CoA [nucleus] + H+ [nucleus] + N-acetyl-LTE4 [nucleus]
   Genes: MBOAT2

1244. (reversible) (No26)
   7.215e-06 prot_Q9UHE5 [extracellular] + pmet_HMR_1091_REV [nucleus] -> CoA [nucleus] + H+ [nucleus] + N-acetyl-LTE4 [nucleus]
   Genes: NAT8

1245. (reversible) (No27)
   7.215e-06 prot_Q9Y234 [extracellular] + pmet_HMR_1091_REV [nucleus] -> CoA [nucleus] + H+ [nucleus] + N-acetyl-LTE4 [nucleus]
   Genes: LIPT1

1246. (reversible) (No28)
   0.00038389 prot_Q8NF37 [extracellular] + pmet_HMR_1091_REV [nucleus] -> CoA [nucleus] + H+ [nucleus] + N-acetyl-LTE4 [nucleus]
   Genes: LPCAT1

1247. (reversible) (No29)
   7.215e-06 prot_Q9NXF8 [extracellular] + pmet_HMR_1091_REV [nucleus] -> CoA [nucleus] + H+ [nucleus] + N-acetyl-LTE4 [nucleus]
   Genes: ZDHHC7

1248. (reversible) (No30)
   7.215e-06 prot_Q9C0B5 [extracellular] + pmet_HMR_1091_REV [nucleus] -> CoA [nucleus] + H+ [nucleus] + N-acetyl-LTE4 [nucleus]
   Genes: ZDHHC5

1249. (reversible) (No31)
   7.215e-06 prot_Q8WTX9 [extracellular] + pmet_HMR_1091_REV [nucleus] -> CoA [nucleus] + H+ [nucleus] + N-acetyl-LTE4 [nucleus]
   Genes: ZDHHC1

1250. (reversible) (No32)
   7.215e-06 prot_Q96GR4 [extracellular] + pmet_HMR_1091_REV [nucleus] -> CoA [nucleus] + H+ [nucleus] + N-acetyl-LTE4 [nucleus]
   Genes: ZDHHC12

1251. (reversible) (No33)
   7.215e-06 prot_Q9NYG2 [extracellular] + pmet_HMR_1091_REV [nucleus] -> CoA [nucleus] + H+ [nucleus] + N-acetyl-LTE4 [nucleus]
   Genes: ZDHHC3

1252. (reversible) (No34)
   7.215e-06 prot_Q8WVZ1 [extracellular] + pmet_HMR_1091_REV [nucleus] -> CoA [nucleus] + H+ [nucleus] + N-acetyl-LTE4 [nucleus]
   Genes: ZDHHC19

1253. (reversible) (No35)
   7.215e-06 prot_Q8N8M0 [extracellular] + pmet_HMR_1091_REV [nucleus] -> CoA [nucleus] + H+ [nucleus] + N-acetyl-LTE4 [nucleus]
   Genes: NAT16

1254. (reversible) (No36)
   7.215e-06 prot_Q969W1 [extracellular] + pmet_HMR_1091_REV [nucleus] -> CoA [nucleus] + H+ [nucleus] + N-acetyl-LTE4 [nucleus]
   Genes: ZDHHC16

1255. (reversible) (No37)
   7.215e-06 prot_Q56NI9 [extracellular] + pmet_HMR_1091_REV [nucleus] -> CoA [nucleus] + H+ [nucleus] + N-acetyl-LTE4 [nucleus]
   Genes: ESCO2

1256. (reversible) (No38)
   7.215e-06 prot_Q6ZNC8 [extracellular] + pmet_HMR_1091_REV [nucleus] -> CoA [nucleus] + H+ [nucleus] + N-acetyl-LTE4 [nucleus]
   Genes: MBOAT1

1257. (reversible) (No39)
   7.215e-06 prot_Q6UWP7 [extracellular] + pmet_HMR_1091_REV [nucleus] -> CoA [nucleus] + H+ [nucleus] + N-acetyl-LTE4 [nucleus]
   Genes: LCLAT1

1258. (reversible) (No40)
   0.0015432 prot_P61599 [extracellular] + pmet_HMR_1091_REV [nucleus] -> CoA [nucleus] + H+ [nucleus] + N-acetyl-LTE4 [nucleus]
   Genes: NAA20

1259. (reversible) (No41)
   7.215e-06 prot_Q6UX98 [extracellular] + pmet_HMR_1091_REV [nucleus] -> CoA [nucleus] + H+ [nucleus] + N-acetyl-LTE4 [nucleus]
   Genes: ZDHHC24

1260. (reversible) (No42)
   7.215e-06 prot_Q8IZN3 [extracellular] + pmet_HMR_1091_REV [nucleus] -> CoA [nucleus] + H+ [nucleus] + N-acetyl-LTE4 [nucleus]
   Genes: ZDHHC14

1261. (reversible) (No43)
   7.215e-06 prot_Q8IVQ6 [extracellular] + pmet_HMR_1091_REV [nucleus] -> CoA [nucleus] + H+ [nucleus] + N-acetyl-LTE4 [nucleus]
   Genes: ZDHHC21

1262. (reversible) (No44)
   0.00038389 prot_Q643R3 [extracellular] + pmet_HMR_1091_REV [nucleus] -> CoA [nucleus] + H+ [nucleus] + N-acetyl-LTE4 [nucleus]
   Genes: LPCAT4

1263. (reversible) (No45)
   7.215e-06 prot_Q8IUH4 [extracellular] + pmet_HMR_1091_REV [nucleus] -> CoA [nucleus] + H+ [nucleus] + N-acetyl-LTE4 [nucleus]
   Genes: ZDHHC13

1264. (reversible) (No46)
   7.215e-06 prot_Q8N966 [extracellular] + pmet_HMR_1091_REV [nucleus] -> CoA [nucleus] + H+ [nucleus] + N-acetyl-LTE4 [nucleus]
   Genes: ZDHHC22

1265. (reversible) (No47)
   7.215e-06 prot_Q96T53 [extracellular] + pmet_HMR_1091_REV [nucleus] -> CoA [nucleus] + H+ [nucleus] + N-acetyl-LTE4 [nucleus]
   Genes: MBOAT4

1266. (reversible) (No48)
   7.215e-06 prot_Q5W0Z9 [extracellular] + pmet_HMR_1091_REV [nucleus] -> CoA [nucleus] + H+ [nucleus] + N-acetyl-LTE4 [nucleus]
   Genes: ZDHHC20

1267. (reversible) (No49)
   7.215e-06 prot_Q6ZPD8 [extracellular] + pmet_HMR_1091_REV [nucleus] -> CoA [nucleus] + H+ [nucleus] + N-acetyl-LTE4 [nucleus]
   Genes: DGAT2L6

1268. (reversible) (No50)
   7.215e-06 prot_Q8IYP9 [extracellular] + pmet_HMR_1091_REV [nucleus] -> CoA [nucleus] + H+ [nucleus] + N-acetyl-LTE4 [nucleus]
   Genes: ZDHHC23

1269. (No2)
   9.4162e-06 prot_Q5VTY9 [extracellular] + pmet_HMR_1091 [nucleus] -> acetyl-CoA [nucleus] + leukotriene E4 [nucleus]
   Genes: HHAT

1270. (No3)
   0.00038389 prot_Q7L5N7 [extracellular] + pmet_HMR_1091 [nucleus] -> acetyl-CoA [nucleus] + leukotriene E4 [nucleus]
   Genes: LPCAT2

1271. (No4)
   9.4162e-06 prot_Q8WUY8 [extracellular] + pmet_HMR_1091 [nucleus] -> acetyl-CoA [nucleus] + leukotriene E4 [nucleus]
   Genes: NAT14

1272. (No5)
   4.2735e-08 prot_Q9Y371 [extracellular] + pmet_HMR_1091 [nucleus] -> acetyl-CoA [nucleus] + leukotriene E4 [nucleus]
   Genes: SH3GLB1

1273. (No6)
   9.4162e-06 prot_Q9ULC8 [extracellular] + pmet_HMR_1091 [nucleus] -> acetyl-CoA [nucleus] + leukotriene E4 [nucleus]
   Genes: ZDHHC8

1274. (No7)
   3.1095e-08 prot_Q9NST1 [extracellular] + pmet_HMR_1091 [nucleus] -> acetyl-CoA [nucleus] + leukotriene E4 [nucleus]
   Genes: PNPLA3

1275. (No8)
   9.2593e-05 prot_P41227 [extracellular] + pmet_HMR_1091 [nucleus] -> acetyl-CoA [nucleus] + leukotriene E4 [nucleus]
   Genes: NAA10

1276. (No9)
   9.4162e-06 prot_Q9H237 [extracellular] + pmet_HMR_1091 [nucleus] -> acetyl-CoA [nucleus] + leukotriene E4 [nucleus]
   Genes: PORCN

1277. (No10)
   9.4162e-06 prot_Q96MV8 [extracellular] + pmet_HMR_1091 [nucleus] -> acetyl-CoA [nucleus] + leukotriene E4 [nucleus]
   Genes: ZDHHC15

1278. (No11)
   9.4162e-06 prot_Q8NCC3 [extracellular] + pmet_HMR_1091 [nucleus] -> acetyl-CoA [nucleus] + leukotriene E4 [nucleus]
   Genes: PLA2G15

1279. (No12)
   9.4162e-06 prot_Q9UIJ5 [extracellular] + pmet_HMR_1091 [nucleus] -> acetyl-CoA [nucleus] + leukotriene E4 [nucleus]
   Genes: ZDHHC2

1280. (No13)
   9.4162e-06 prot_O15498 [extracellular] + pmet_HMR_1091 [nucleus] -> acetyl-CoA [nucleus] + leukotriene E4 [nucleus]
   Genes: YKT6

1281. (No14)
   9.4162e-06 prot_Q9BTE0 [extracellular] + pmet_HMR_1091 [nucleus] -> acetyl-CoA [nucleus] + leukotriene E4 [nucleus]
   Genes: NAT9

1282. (No15)
   9.4162e-06 prot_Q86UY6 [extracellular] + pmet_HMR_1091 [nucleus] -> acetyl-CoA [nucleus] + leukotriene E4 [nucleus]
   Genes: NAA40

1283. (No16)
   0.00038389 prot_Q6P1A2 [extracellular] + pmet_HMR_1091 [nucleus] -> acetyl-CoA [nucleus] + leukotriene E4 [nucleus]
   Genes: LPCAT3

1284. (No17)
   0.0015432 prot_Q9GZZ1 [extracellular] + pmet_HMR_1091 [nucleus] -> acetyl-CoA [nucleus] + leukotriene E4 [nucleus]
   Genes: NAA50

1285. (No18)
   6.4901e-05 prot_Q9H7X0 [extracellular] + pmet_HMR_1091 [nucleus] -> acetyl-CoA [nucleus] + leukotriene E4 [nucleus]
   Genes: NAA60

1286. (No19)
   9.4162e-06 prot_Q92604 [extracellular] + pmet_HMR_1091 [nucleus] -> acetyl-CoA [nucleus] + leukotriene E4 [nucleus]
   Genes: LPGAT1

1287. (No20)
   9.4162e-06 prot_Q96N66 [extracellular] + pmet_HMR_1091 [nucleus] -> acetyl-CoA [nucleus] + leukotriene E4 [nucleus]
   Genes: MBOAT7

1288. (No21)
   9.4162e-06 prot_Q9NWW9 [extracellular] + pmet_HMR_1091 [nucleus] -> acetyl-CoA [nucleus] + leukotriene E4 [nucleus]
   Genes: PLAAT2

1289. (No22)
   9.4162e-06 prot_Q9H0A0 [extracellular] + pmet_HMR_1091 [nucleus] -> acetyl-CoA [nucleus] + leukotriene E4 [nucleus]
   Genes: NAT10

1290. (No23)
   9.4162e-06 prot_Q9NPG8 [extracellular] + pmet_HMR_1091 [nucleus] -> acetyl-CoA [nucleus] + leukotriene E4 [nucleus]
   Genes: ZDHHC4

1291. (No24)
   9.4162e-06 prot_Q5FWF5 [extracellular] + pmet_HMR_1091 [nucleus] -> acetyl-CoA [nucleus] + leukotriene E4 [nucleus]
   Genes: ESCO1

1292. (No25)
   9.4162e-06 prot_Q6ZWT7 [extracellular] + pmet_HMR_1091 [nucleus] -> acetyl-CoA [nucleus] + leukotriene E4 [nucleus]
   Genes: MBOAT2

1293. (No26)
   9.4162e-06 prot_Q9UHE5 [extracellular] + pmet_HMR_1091 [nucleus] -> acetyl-CoA [nucleus] + leukotriene E4 [nucleus]
   Genes: NAT8

1294. (No27)
   9.4162e-06 prot_Q9Y234 [extracellular] + pmet_HMR_1091 [nucleus] -> acetyl-CoA [nucleus] + leukotriene E4 [nucleus]
   Genes: LIPT1

1295. (No28)
   0.00038389 prot_Q8NF37 [extracellular] + pmet_HMR_1091 [nucleus] -> acetyl-CoA [nucleus] + leukotriene E4 [nucleus]
   Genes: LPCAT1

1296. (No29)
   9.4162e-06 prot_Q9NXF8 [extracellular] + pmet_HMR_1091 [nucleus] -> acetyl-CoA [nucleus] + leukotriene E4 [nucleus]
   Genes: ZDHHC7

1297. (No30)
   9.4162e-06 prot_Q9C0B5 [extracellular] + pmet_HMR_1091 [nucleus] -> acetyl-CoA [nucleus] + leukotriene E4 [nucleus]
   Genes: ZDHHC5

1298. (No31)
   9.4162e-06 prot_Q8WTX9 [extracellular] + pmet_HMR_1091 [nucleus] -> acetyl-CoA [nucleus] + leukotriene E4 [nucleus]
   Genes: ZDHHC1

1299. (No32)
   9.4162e-06 prot_Q96GR4 [extracellular] + pmet_HMR_1091 [nucleus] -> acetyl-CoA [nucleus] + leukotriene E4 [nucleus]
   Genes: ZDHHC12

1300. (No33)
   9.4162e-06 prot_Q9NYG2 [extracellular] + pmet_HMR_1091 [nucleus] -> acetyl-CoA [nucleus] + leukotriene E4 [nucleus]
   Genes: ZDHHC3

1301. (No34)
   9.4162e-06 prot_Q8WVZ1 [extracellular] + pmet_HMR_1091 [nucleus] -> acetyl-CoA [nucleus] + leukotriene E4 [nucleus]
   Genes: ZDHHC19

1302. (No35)
   9.4162e-06 prot_Q8N8M0 [extracellular] + pmet_HMR_1091 [nucleus] -> acetyl-CoA [nucleus] + leukotriene E4 [nucleus]
   Genes: NAT16

1303. (No36)
   9.4162e-06 prot_Q969W1 [extracellular] + pmet_HMR_1091 [nucleus] -> acetyl-CoA [nucleus] + leukotriene E4 [nucleus]
   Genes: ZDHHC16

1304. (No37)
   9.4162e-06 prot_Q56NI9 [extracellular] + pmet_HMR_1091 [nucleus] -> acetyl-CoA [nucleus] + leukotriene E4 [nucleus]
   Genes: ESCO2

1305. (No38)
   9.4162e-06 prot_Q6ZNC8 [extracellular] + pmet_HMR_1091 [nucleus] -> acetyl-CoA [nucleus] + leukotriene E4 [nucleus]
   Genes: MBOAT1

1306. (No39)
   9.4162e-06 prot_Q6UWP7 [extracellular] + pmet_HMR_1091 [nucleus] -> acetyl-CoA [nucleus] + leukotriene E4 [nucleus]
   Genes: LCLAT1

1307. (No40)
   0.0015432 prot_P61599 [extracellular] + pmet_HMR_1091 [nucleus] -> acetyl-CoA [nucleus] + leukotriene E4 [nucleus]
   Genes: NAA20

1308. (No41)
   9.4162e-06 prot_Q6UX98 [extracellular] + pmet_HMR_1091 [nucleus] -> acetyl-CoA [nucleus] + leukotriene E4 [nucleus]
   Genes: ZDHHC24

1309. (No42)
   9.4162e-06 prot_Q8IZN3 [extracellular] + pmet_HMR_1091 [nucleus] -> acetyl-CoA [nucleus] + leukotriene E4 [nucleus]
   Genes: ZDHHC14

1310. (No43)
   9.4162e-06 prot_Q8IVQ6 [extracellular] + pmet_HMR_1091 [nucleus] -> acetyl-CoA [nucleus] + leukotriene E4 [nucleus]
   Genes: ZDHHC21

1311. (No44)
   0.00038389 prot_Q643R3 [extracellular] + pmet_HMR_1091 [nucleus] -> acetyl-CoA [nucleus] + leukotriene E4 [nucleus]
   Genes: LPCAT4

1312. (No45)
   9.4162e-06 prot_Q8IUH4 [extracellular] + pmet_HMR_1091 [nucleus] -> acetyl-CoA [nucleus] + leukotriene E4 [nucleus]
   Genes: ZDHHC13

1313. (No46)
   9.4162e-06 prot_Q8N966 [extracellular] + pmet_HMR_1091 [nucleus] -> acetyl-CoA [nucleus] + leukotriene E4 [nucleus]
   Genes: ZDHHC22

1314. (No47)
   9.4162e-06 prot_Q96T53 [extracellular] + pmet_HMR_1091 [nucleus] -> acetyl-CoA [nucleus] + leukotriene E4 [nucleus]
   Genes: MBOAT4

1315. (No48)
   9.4162e-06 prot_Q5W0Z9 [extracellular] + pmet_HMR_1091 [nucleus] -> acetyl-CoA [nucleus] + leukotriene E4 [nucleus]
   Genes: ZDHHC20

1316. (No49)
   9.4162e-06 prot_Q6ZPD8 [extracellular] + pmet_HMR_1091 [nucleus] -> acetyl-CoA [nucleus] + leukotriene E4 [nucleus]
   Genes: DGAT2L6

1317. (No50)
   9.4162e-06 prot_Q8IYP9 [extracellular] + pmet_HMR_1091 [nucleus] -> acetyl-CoA [nucleus] + leukotriene E4 [nucleus]
   Genes: ZDHHC23

1318. (No51)
   9.4162e-06 prot_Q86VE3 [extracellular] + pmet_HMR_1091 [nucleus] -> acetyl-CoA [nucleus] + leukotriene E4 [nucleus]
   Genes: SATL1

1319. (No52)
   9.4162e-06 prot_Q8IUH5 [extracellular] + pmet_HMR_1091 [nucleus] -> acetyl-CoA [nucleus] + leukotriene E4 [nucleus]
   Genes: ZDHHC17

1320. (No53)
   9.4162e-06 prot_Q9Y397 [extracellular] + pmet_HMR_1091 [nucleus] -> acetyl-CoA [nucleus] + leukotriene E4 [nucleus]
   Genes: ZDHHC9

1321. (No54)
   9.4162e-06 prot_Q9H8X9 [extracellular] + pmet_HMR_1091 [nucleus] -> acetyl-CoA [nucleus] + leukotriene E4 [nucleus]
   Genes: ZDHHC11

1322. (No55)
   9.4162e-06 prot_Q5SZD4 [extracellular] + pmet_HMR_1091 [nucleus] -> acetyl-CoA [nucleus] + leukotriene E4 [nucleus]
   Genes: GLYATL3

1323. (No56)
   9.4162e-06 prot_Q9NUE0 [extracellular] + pmet_HMR_1091 [nucleus] -> acetyl-CoA [nucleus] + leukotriene E4 [nucleus]
   Genes: ZDHHC18

1324. (No57)
   9.4162e-06 prot_P0C7U3 [extracellular] + pmet_HMR_1091 [nucleus] -> acetyl-CoA [nucleus] + leukotriene E4 [nucleus]
   Genes: ZDHHC11B

1325. (No58)
   9.4162e-06 prot_Q93015 [extracellular] + pmet_HMR_1091 [nucleus] -> acetyl-CoA [nucleus] + leukotriene E4 [nucleus]
   Genes: NAA80

1326. (arm)
   5,6-epoxytetraene + H2O + NADP+ -> pmet_HMR_1093  (cytosol)
   Genes: ALOX5 or ALOX12 or ENSG00000275565

1327. (No1)
   0.034722 prot_P09917 [extracellular] + pmet_HMR_1093 [cytosol] -> H+ [cytosol] + leukotriene A4 [cytosol] + NADPH [cytosol] + O2 [cytosol]
   Genes: ALOX5

1328. (reversible) (arm)
   H+ + leukotriene A4 + NADPH + O2 -> pmet_HMR_1093_REV  (cytosol)
   Genes: ALOX5 or ALOX12 or ENSG00000275565

1329. (reversible) (No1)
   0.034722 prot_P09917 [extracellular] + pmet_HMR_1093_REV [cytosol] -> 5,6-epoxytetraene [cytosol] + H2O [cytosol] + NADP+ [cytosol]
   Genes: ALOX5

1330. (reversible) (No2)
   2.1204e-05 prot_P18054 [extracellular] + pmet_HMR_1093_REV [cytosol] -> 5,6-epoxytetraene [cytosol] + H2O [cytosol] + NADP+ [cytosol]
   Genes: ALOX12

1331. (No2)
   6.0386e-06 prot_P18054 [extracellular] + pmet_HMR_1093 [cytosol] -> H+ [cytosol] + leukotriene A4 [cytosol] + NADPH [cytosol] + O2 [cytosol]
   Genes: ALOX12

1332. (No1)
   15-oxo-lipoxin A4 [cytosol] + H+ [cytosol] + NADH [cytosol] + 5.5556e-06 prot_P15428 [extracellular] -> lipoxin A4 [cytosol] + NAD+ [cytosol]
   Genes: HPGD

1333. (reversible) (No1)
   lipoxin A4 [cytosol] + NAD+ [cytosol] + 5.9102e-06 prot_P15428 [extracellular] -> 15-oxo-lipoxin A4 [cytosol] + H+ [cytosol] + NADH [cytosol]
   Genes: HPGD

1334. (reversible) (arm)
   15-oxo-lipoxin A4 + H+ + NADPH -> pmet_HMR_1098_REV  (cytosol)
   Genes: HSD17B14 or HSD3B7 or DHRS2 or HTATIP2 or ENSG00000112474 or RDH10 or MDH1B or RDH12 or CBR4 or CTBP1 or RDH13 or BDH2 or HSD11B1L or SDR9C7 or SDR16C5 or HSD11B2 or SDR42E2 or SDR42E1 or WWOX or AKR1C1 or ADH5 or AKR1B10 or HSD17B11 or AKR1C4 or HSD17B8 or ENSG00000225312 or AKR1B15 or ENSG00000228357 or ENSG00000228712 or ENSG00000232357 or RDH14

1335. (reversible) (No1)
   1.5518e-06 prot_Q9BPX1 [extracellular] + pmet_HMR_1098_REV [cytosol] -> 13,14-dihydro-15-oxo-lipoxin A4 [cytosol] + NADP+ [cytosol]
   Genes: HSD17B14

1336. (arm)
   13,14-dihydro-15-oxo-lipoxin A4 + NADP+ -> pmet_HMR_1098  (cytosol)
   Genes: HSD17B14 or HSD3B7 or DHRS2 or HTATIP2 or ENSG00000112474 or RDH10 or MDH1B or RDH12 or CBR4 or CTBP1 or RDH13 or BDH2 or HSD11B1L or SDR9C7 or SDR16C5 or HSD11B2 or SDR42E2 or SDR42E1 or WWOX or AKR1C1 or ADH5 or AKR1B10 or HSD17B11 or AKR1C4 or HSD17B8 or ENSG00000225312 or AKR1B15 or ENSG00000228357 or ENSG00000228712 or ENSG00000232357 or RDH14

1337. (No1)
   1.1067e-06 prot_Q9BPX1 [extracellular] + pmet_HMR_1098 [cytosol] -> 15-oxo-lipoxin A4 [cytosol] + H+ [cytosol] + NADPH [cytosol]
   Genes: HSD17B14

1338. (No2)
   0.0015753 prot_Q9H2F3 [extracellular] + pmet_HMR_1098 [cytosol] -> 15-oxo-lipoxin A4 [cytosol] + H+ [cytosol] + NADPH [cytosol]
   Genes: HSD3B7

1339. (No3)
   1.1067e-06 prot_Q13268 [extracellular] + pmet_HMR_1098 [cytosol] -> 15-oxo-lipoxin A4 [cytosol] + H+ [cytosol] + NADPH [cytosol]
   Genes: DHRS2

1340. (No4)
   1.1067e-06 prot_Q9BUP3 [extracellular] + pmet_HMR_1098 [cytosol] -> 15-oxo-lipoxin A4 [cytosol] + H+ [cytosol] + NADPH [cytosol]
   Genes: HTATIP2

1341. (No5)
   4.7893e-05 prot_Q92506 [extracellular] + pmet_HMR_1098 [cytosol] -> 15-oxo-lipoxin A4 [cytosol] + H+ [cytosol] + NADPH [cytosol]
   Genes: ENSG00000112474

1342. (No6)
   0.15432 prot_Q8IZV5 [extracellular] + pmet_HMR_1098 [cytosol] -> 15-oxo-lipoxin A4 [cytosol] + H+ [cytosol] + NADPH [cytosol]
   Genes: RDH10

1343. (No7)
   1.1067e-06 prot_Q5I0G3 [extracellular] + pmet_HMR_1098 [cytosol] -> 15-oxo-lipoxin A4 [cytosol] + H+ [cytosol] + NADPH [cytosol]
   Genes: MDH1B

1344. (No8)
   1.1067e-06 prot_Q96NR8 [extracellular] + pmet_HMR_1098 [cytosol] -> 15-oxo-lipoxin A4 [cytosol] + H+ [cytosol] + NADPH [cytosol]
   Genes: RDH12

1345. (No9)
   1.1067e-06 prot_Q8N4T8 [extracellular] + pmet_HMR_1098 [cytosol] -> 15-oxo-lipoxin A4 [cytosol] + H+ [cytosol] + NADPH [cytosol]
   Genes: CBR4

1346. (No10)
   1.1067e-06 prot_Q13363 [extracellular] + pmet_HMR_1098 [cytosol] -> 15-oxo-lipoxin A4 [cytosol] + H+ [cytosol] + NADPH [cytosol]
   Genes: CTBP1

1347. (No11)
   1.1067e-06 prot_Q8NBN7 [extracellular] + pmet_HMR_1098 [cytosol] -> 15-oxo-lipoxin A4 [cytosol] + H+ [cytosol] + NADPH [cytosol]
   Genes: RDH13

1348. (No12)
   0.00054825 prot_Q9BUT1 [extracellular] + pmet_HMR_1098 [cytosol] -> 15-oxo-lipoxin A4 [cytosol] + H+ [cytosol] + NADPH [cytosol]
   Genes: BDH2

1349. (No13)
   1.1067e-06 prot_Q7Z5J1 [extracellular] + pmet_HMR_1098 [cytosol] -> 15-oxo-lipoxin A4 [cytosol] + H+ [cytosol] + NADPH [cytosol]
   Genes: HSD11B1L

1350. (No14)
   1.1067e-06 prot_Q8NEX9 [extracellular] + pmet_HMR_1098 [cytosol] -> 15-oxo-lipoxin A4 [cytosol] + H+ [cytosol] + NADPH [cytosol]
   Genes: SDR9C7

1351. (No15)
   0.013889 prot_Q8N3Y7 [extracellular] + pmet_HMR_1098 [cytosol] -> 15-oxo-lipoxin A4 [cytosol] + H+ [cytosol] + NADPH [cytosol]
   Genes: SDR16C5

1352. (No16)
   1.1067e-06 prot_P80365 [extracellular] + pmet_HMR_1098 [cytosol] -> 15-oxo-lipoxin A4 [cytosol] + H+ [cytosol] + NADPH [cytosol]
   Genes: HSD11B2

1353. (No17)
   1.1067e-06 prot_A6NKP2 [extracellular] + pmet_HMR_1098 [cytosol] -> 15-oxo-lipoxin A4 [cytosol] + H+ [cytosol] + NADPH [cytosol]
   Genes: SDR42E2

1354. (No18)
   1.1067e-06 prot_Q8WUS8 [extracellular] + pmet_HMR_1098 [cytosol] -> 15-oxo-lipoxin A4 [cytosol] + H+ [cytosol] + NADPH [cytosol]
   Genes: SDR42E1

1355. (No19)
   1.1067e-06 prot_Q9NZC7 [extracellular] + pmet_HMR_1098 [cytosol] -> 15-oxo-lipoxin A4 [cytosol] + H+ [cytosol] + NADPH [cytosol]
   Genes: WWOX

1356. (No20)
   0.00018275 prot_Q04828 [extracellular] + pmet_HMR_1098 [cytosol] -> 15-oxo-lipoxin A4 [cytosol] + H+ [cytosol] + NADPH [cytosol]
   Genes: AKR1C1

1357. (No21)
   9.812e-07 prot_P11766 [extracellular] + pmet_HMR_1098 [cytosol] -> 15-oxo-lipoxin A4 [cytosol] + H+ [cytosol] + NADPH [cytosol]
   Genes: ADH5

1358. (No22)
   1.1067e-06 prot_O60218 [extracellular] + pmet_HMR_1098 [cytosol] -> 15-oxo-lipoxin A4 [cytosol] + H+ [cytosol] + NADPH [cytosol]
   Genes: AKR1B10

1359. (No23)
   4.7893e-05 prot_Q8NBQ5 [extracellular] + pmet_HMR_1098 [cytosol] -> 15-oxo-lipoxin A4 [cytosol] + H+ [cytosol] + NADPH [cytosol]
   Genes: HSD17B11

1360. (No24)
   1.1067e-06 prot_P17516 [extracellular] + pmet_HMR_1098 [cytosol] -> 15-oxo-lipoxin A4 [cytosol] + H+ [cytosol] + NADPH [cytosol]
   Genes: AKR1C4

1361. (No25)
   4.7893e-05 prot_C9JRZ8 [extracellular] + pmet_HMR_1098 [cytosol] -> 15-oxo-lipoxin A4 [cytosol] + H+ [cytosol] + NADPH [cytosol]
   Genes: HSD17B8

1362. (No26)
   1.1067e-06 prot_Q9HBH5 [extracellular] + pmet_HMR_1098 [cytosol] -> 15-oxo-lipoxin A4 [cytosol] + H+ [cytosol] + NADPH [cytosol]
   Genes: ENSG00000225312

1363. (No1)
   13,14-dihydro-15-oxo-lipoxin A4 [cytosol] + H+ [cytosol] + NADPH [cytosol] + 5.5556e-06 prot_P15428 [extracellular] -> 13,14-dihydro-lipoxin A4 [cytosol] + NADP+ [cytosol]
   Genes: HPGD

1364. (reversible) (No1)
   13,14-dihydro-lipoxin A4 [cytosol] + NADP+ [cytosol] + 5.5556e-06 prot_P15428 [extracellular] -> 13,14-dihydro-15-oxo-lipoxin A4 [cytosol] + H+ [cytosol] + NADPH [cytosol]
   Genes: HPGD

1365. (reversible) (No2)
   0.0015753 prot_Q9H2F3 [extracellular] + pmet_HMR_1098_REV [cytosol] -> 13,14-dihydro-15-oxo-lipoxin A4 [cytosol] + NADP+ [cytosol]
   Genes: HSD3B7

1366. (reversible) (No3)
   1.5518e-06 prot_Q13268 [extracellular] + pmet_HMR_1098_REV [cytosol] -> 13,14-dihydro-15-oxo-lipoxin A4 [cytosol] + NADP+ [cytosol]
   Genes: DHRS2

1367. (reversible) (No4)
   1.5518e-06 prot_Q9BUP3 [extracellular] + pmet_HMR_1098_REV [cytosol] -> 13,14-dihydro-15-oxo-lipoxin A4 [cytosol] + NADP+ [cytosol]
   Genes: HTATIP2

1368. (reversible) (No5)
   4.7893e-05 prot_Q92506 [extracellular] + pmet_HMR_1098_REV [cytosol] -> 13,14-dihydro-15-oxo-lipoxin A4 [cytosol] + NADP+ [cytosol]
   Genes: ENSG00000112474

1369. (reversible) (No6)
   0.50505 prot_Q8IZV5 [extracellular] + pmet_HMR_1098_REV [cytosol] -> 13,14-dihydro-15-oxo-lipoxin A4 [cytosol] + NADP+ [cytosol]
   Genes: RDH10

1370. (reversible) (No7)
   1.5518e-06 prot_Q5I0G3 [extracellular] + pmet_HMR_1098_REV [cytosol] -> 13,14-dihydro-15-oxo-lipoxin A4 [cytosol] + NADP+ [cytosol]
   Genes: MDH1B

1371. (reversible) (No8)
   1.5518e-06 prot_Q96NR8 [extracellular] + pmet_HMR_1098_REV [cytosol] -> 13,14-dihydro-15-oxo-lipoxin A4 [cytosol] + NADP+ [cytosol]
   Genes: RDH12

1372. (reversible) (No9)
   1.5518e-06 prot_Q8N4T8 [extracellular] + pmet_HMR_1098_REV [cytosol] -> 13,14-dihydro-15-oxo-lipoxin A4 [cytosol] + NADP+ [cytosol]
   Genes: CBR4

1373. (reversible) (No10)
   1.5518e-06 prot_Q13363 [extracellular] + pmet_HMR_1098_REV [cytosol] -> 13,14-dihydro-15-oxo-lipoxin A4 [cytosol] + NADP+ [cytosol]
   Genes: CTBP1

1374. (reversible) (No11)
   1.5518e-06 prot_Q8NBN7 [extracellular] + pmet_HMR_1098_REV [cytosol] -> 13,14-dihydro-15-oxo-lipoxin A4 [cytosol] + NADP+ [cytosol]
   Genes: RDH13

1375. (reversible) (No12)
   0.00054825 prot_Q9BUT1 [extracellular] + pmet_HMR_1098_REV [cytosol] -> 13,14-dihydro-15-oxo-lipoxin A4 [cytosol] + NADP+ [cytosol]
   Genes: BDH2

1376. (reversible) (No13)
   1.5518e-06 prot_Q7Z5J1 [extracellular] + pmet_HMR_1098_REV [cytosol] -> 13,14-dihydro-15-oxo-lipoxin A4 [cytosol] + NADP+ [cytosol]
   Genes: HSD11B1L

1377. (reversible) (No14)
   1.5518e-06 prot_Q8NEX9 [extracellular] + pmet_HMR_1098_REV [cytosol] -> 13,14-dihydro-15-oxo-lipoxin A4 [cytosol] + NADP+ [cytosol]
   Genes: SDR9C7

1378. (reversible) (No15)
   0.013889 prot_Q8N3Y7 [extracellular] + pmet_HMR_1098_REV [cytosol] -> 13,14-dihydro-15-oxo-lipoxin A4 [cytosol] + NADP+ [cytosol]
   Genes: SDR16C5

1379. (reversible) (No16)
   1.5518e-06 prot_P80365 [extracellular] + pmet_HMR_1098_REV [cytosol] -> 13,14-dihydro-15-oxo-lipoxin A4 [cytosol] + NADP+ [cytosol]
   Genes: HSD11B2

1380. (reversible) (No17)
   1.5518e-06 prot_A6NKP2 [extracellular] + pmet_HMR_1098_REV [cytosol] -> 13,14-dihydro-15-oxo-lipoxin A4 [cytosol] + NADP+ [cytosol]
   Genes: SDR42E2

1381. (reversible) (No18)
   1.5518e-06 prot_Q8WUS8 [extracellular] + pmet_HMR_1098_REV [cytosol] -> 13,14-dihydro-15-oxo-lipoxin A4 [cytosol] + NADP+ [cytosol]
   Genes: SDR42E1

1382. (reversible) (No19)
   1.5518e-06 prot_Q9NZC7 [extracellular] + pmet_HMR_1098_REV [cytosol] -> 13,14-dihydro-15-oxo-lipoxin A4 [cytosol] + NADP+ [cytosol]
   Genes: WWOX

1383. (reversible) (No20)
   0.00019425 prot_Q04828 [extracellular] + pmet_HMR_1098_REV [cytosol] -> 13,14-dihydro-15-oxo-lipoxin A4 [cytosol] + NADP+ [cytosol]
   Genes: AKR1C1

1384. (reversible) (No21)
   5.7774e-08 prot_P11766 [extracellular] + pmet_HMR_1098_REV [cytosol] -> 13,14-dihydro-15-oxo-lipoxin A4 [cytosol] + NADP+ [cytosol]
   Genes: ADH5

1385. (reversible) (No22)
   1.5518e-06 prot_O60218 [extracellular] + pmet_HMR_1098_REV [cytosol] -> 13,14-dihydro-15-oxo-lipoxin A4 [cytosol] + NADP+ [cytosol]
   Genes: AKR1B10

1386. (reversible) (No23)
   4.7893e-05 prot_Q8NBQ5 [extracellular] + pmet_HMR_1098_REV [cytosol] -> 13,14-dihydro-15-oxo-lipoxin A4 [cytosol] + NADP+ [cytosol]
   Genes: HSD17B11

1387. (reversible) (No24)
   0.0036075 prot_P17516 [extracellular] + pmet_HMR_1098_REV [cytosol] -> 13,14-dihydro-15-oxo-lipoxin A4 [cytosol] + NADP+ [cytosol]
   Genes: AKR1C4

1388. (reversible) (No25)
   4.7893e-05 prot_C9JRZ8 [extracellular] + pmet_HMR_1098_REV [cytosol] -> 13,14-dihydro-15-oxo-lipoxin A4 [cytosol] + NADP+ [cytosol]
   Genes: HSD17B8

1389. (reversible) (No26)
   1.5518e-06 prot_Q9HBH5 [extracellular] + pmet_HMR_1098_REV [cytosol] -> 13,14-dihydro-15-oxo-lipoxin A4 [cytosol] + NADP+ [cytosol]
   Genes: ENSG00000225312

1390. (arm)
   5-oxo-6-trans-LTB4 + H+ + NADPH -> pmet_HMR_1146  (cytosol)
   Genes: DHRS4 or CBR1 or CBR3 or ENSG00000284807

1391. (No1)
   1.5518e-06 prot_Q9BTZ2 [extracellular] + pmet_HMR_1146 [cytosol] -> 6-trans-LTB4 [cytosol] + NADP+ [cytosol]
   Genes: DHRS4

1392. (reversible) (arm)
   6-trans-LTB4 + NADP+ -> pmet_HMR_1146_REV  (cytosol)
   Genes: DHRS4 or CBR1 or CBR3 or ENSG00000284807

1393. (reversible) (No1)
   1.1431e-06 prot_Q9BTZ2 [extracellular] + pmet_HMR_1146_REV [cytosol] -> 5-oxo-6-trans-LTB4 [cytosol] + H+ [cytosol] + NADPH [cytosol]
   Genes: DHRS4

1394. (arm)
   5-oxo-6-trans-LTB4 + H+ + NADPH -> pmet_HMR_1149  (cytosol)
   Genes: CYP3A43 or CYP2D6 or CYP3A5 or CYP2C18 or CYP2E1 or CYP2J2 or CYP19A1 or CYP1B1 or CYP2C9 or CYP2C8 or CYP1A1 or CYP1A2 or CYP4B1 or CYP2U1 or CYP3A4 or CYP3A7 or CYP2S1 or CYP4F11 or CYP4Z1 or CYP4F12 or CYP4X1 or CYP4F8 or CYP2B6 or CYP2F1 or CYP2A13 or CYP2A7 or CYP2A6 or ENSG00000272532 or ENSG00000275211 or ENSG00000280905 or CYP3A7-CYP3A51P or ENSG00000282966 or ENSG00000283284

1395. (No1)
   2.1786e-05 prot_Q9HB55 [extracellular] + pmet_HMR_1149 [cytosol] -> 6,7-dihydro-5-oxo-LTB4 [cytosol] + NADP+ [cytosol]
   Genes: CYP3A43

1396. (arm)
   6,7-dihydro-5-oxo-LTB4 + H+ + NADPH -> pmet_HMR_1153  (cytosol)
   Genes: CYP3A43 or CYP2D6 or CYP3A5 or CYP2C18 or CYP2E1 or CYP2J2 or CYP19A1 or CYP1B1 or CYP2C9 or CYP2C8 or CYP1A1 or CYP1A2 or CYP4B1 or CYP2U1 or CYP3A4 or CYP3A7 or CYP2C19 or CYP2S1 or CYP4F11 or CYP4Z1 or CYP4F12 or CYP4X1 or CYP4F8 or CYP2B6 or CYP2F1 or CYP2A13 or CYP2A7 or CYP2A6 or ENSG00000272532 or ENSG00000275211 or ENSG00000280905 or CYP3A7-CYP3A51P or ENSG00000282966 or ENSG00000283284

1397. (No1)
   2.1786e-05 prot_Q9HB55 [extracellular] + pmet_HMR_1153 [cytosol] -> 6,7-dihydro-LTB4 [cytosol] + NADP+ [cytosol]
   Genes: CYP3A43

1398. (reversible) (arm)
   6,7-dihydro-LTB4 + NADP+ -> pmet_HMR_1153_REV  (cytosol)
   Genes: CYP3A43 or CYP2D6 or CYP3A5 or CYP2C18 or CYP2E1 or CYP2J2 or CYP19A1 or CYP1B1 or CYP2C9 or CYP2C8 or CYP1A1 or CYP1A2 or CYP4B1 or CYP2U1 or CYP3A4 or CYP3A7 or CYP2C19 or CYP2S1 or CYP4F11 or CYP4Z1 or CYP4F12 or CYP4X1 or CYP4F8 or CYP2B6 or CYP2F1 or CYP2A13 or CYP2A7 or CYP2A6 or ENSG00000272532 or ENSG00000275211 or ENSG00000280905 or CYP3A7-CYP3A51P or ENSG00000282966 or ENSG00000283284

1399. (reversible) (No1)
   2.2694e-06 prot_Q9HB55 [extracellular] + pmet_HMR_1153_REV [cytosol] -> 6,7-dihydro-5-oxo-LTB4 [cytosol] + H+ [cytosol] + NADPH [cytosol]
   Genes: CYP3A43

1400. (reversible) (arm)
   6,7-dihydro-5-oxo-LTB4 + NADP+ -> pmet_HMR_1149_REV  (cytosol)
   Genes: CYP3A43 or CYP2D6 or CYP3A5 or CYP2C18 or CYP2E1 or CYP2J2 or CYP19A1 or CYP1B1 or CYP2C9 or CYP2C8 or CYP1A1 or CYP1A2 or CYP4B1 or CYP2U1 or CYP3A4 or CYP3A7 or CYP2S1 or CYP4F11 or CYP4Z1 or CYP4F12 or CYP4X1 or CYP4F8 or CYP2B6 or CYP2F1 or CYP2A13 or CYP2A7 or CYP2A6 or ENSG00000272532 or ENSG00000275211 or ENSG00000280905 or CYP3A7-CYP3A51P or ENSG00000282966 or ENSG00000283284

1401. (reversible) (No1)
   2.2694e-06 prot_Q9HB55 [extracellular] + pmet_HMR_1149_REV [cytosol] -> 5-oxo-6-trans-LTB4 [cytosol] + H+ [cytosol] + NADPH [cytosol]
   Genes: CYP3A43

1402. (reversible) (No2)
   2.2694e-06 prot_P10635 [extracellular] + pmet_HMR_1149_REV [cytosol] -> 5-oxo-6-trans-LTB4 [cytosol] + H+ [cytosol] + NADPH [cytosol]
   Genes: CYP2D6

1403. (reversible) (No3)
   2.2694e-06 prot_P20815 [extracellular] + pmet_HMR_1149_REV [cytosol] -> 5-oxo-6-trans-LTB4 [cytosol] + H+ [cytosol] + NADPH [cytosol]
   Genes: CYP3A5

1404. (reversible) (No4)
   2.2694e-06 prot_P33260 [extracellular] + pmet_HMR_1149_REV [cytosol] -> 5-oxo-6-trans-LTB4 [cytosol] + H+ [cytosol] + NADPH [cytosol]
   Genes: CYP2C18

1405. (reversible) (No5)
   6.5669e-06 prot_P05181 [extracellular] + pmet_HMR_1149_REV [cytosol] -> 5-oxo-6-trans-LTB4 [cytosol] + H+ [cytosol] + NADPH [cytosol]
   Genes: CYP2E1

1406. (reversible) (No6)
   2.2694e-06 prot_P51589 [extracellular] + pmet_HMR_1149_REV [cytosol] -> 5-oxo-6-trans-LTB4 [cytosol] + H+ [cytosol] + NADPH [cytosol]
   Genes: CYP2J2

1407. (reversible) (No7)
   5.3163e-06 prot_P11511 [extracellular] + pmet_HMR_1149_REV [cytosol] -> 5-oxo-6-trans-LTB4 [cytosol] + H+ [cytosol] + NADPH [cytosol]
   Genes: CYP19A1

1408. (reversible) (No8)
   2.2694e-06 prot_Q16678 [extracellular] + pmet_HMR_1149_REV [cytosol] -> 5-oxo-6-trans-LTB4 [cytosol] + H+ [cytosol] + NADPH [cytosol]
   Genes: CYP1B1